One subsystem of AGORA2 Salmonella enterica subsp enterica serovar Agona str SL483, a genome-scale metabolic model of Salmonella enterica subsp enterica serovar Agona str SL483, version 2.01: 7 reactions and 10 genes.

1. Carnityl-CoA dehydratse, EC 4.2.1.149
   L-Carnitinyl-CoA <-> crotonobetainyl-CoA + Water  (cytosol)
   Genes: SEAG_RS00660 or WP_000004376.1

2. 2,3-dihydroxybenzoate adenylate synthase, EC 2.7.7.58
   2,3-Dihydroxybenzoate + ATP + proton -> (2,3-Dihydroxybenzoyl)adenylate + Diphosphate  (cytosol)
   Genes: SEAG_RS03240

3. Protein arginine iminohydrolase
   L-Arginyl-Protein + Water + proton <-> Ammonium + Protein L-citrulline  (cytosol)
   Genes: SEAG_RS02880

4. NADPH protein-disulfide oxidoreductase
   Nicotinamide adenine dinucleotide phosphate + Protein dithiol <-> proton + Nicotinamide adenine dinucleotide phosphate - reduced + Protein disulfide  (cytosol)
   Genes: SEAG_RS21940

5. Tricarballylate oxidase
   Ubiquinone-8 + Tricarballylate -> cis-Aconitate + Ubiquinol-8  (cytosol)
   Genes: SEAG_RS03730 and SEAG_RS03725

6. triphosphoribosyl-dephospho-CoA synthase
   ATP + Dephospho-CoA + proton <-> Adenine + 2-(5-triphosphoribosyl)-3-dephospho-CoA  (cytosol)
   Genes: WP_000706208.1 or SEAG_RS12775

7. Peptide-methionine thioredoxin-disulfide S-oxidoreductase
   Water + Peptide-L-methionine + Oxidized thioredoxin <-> Peptide-L-methionine (R)-S-oxide + Reduced thioredoxin  (cytosol)
   Genes: SEAG_RS09160

Subsystem: Others